# Fructose and mannose metabolism - Brucella suis ATCC 23445
KEGG pathway bmt00051
Organism: Brucella suis ATCC 23445 (Prokaryotes > Bacteria > Alphaproteobacteria > Brucella)
Genes are placed on KEGG's reference pathway by orthology. The organism may not use every step.
Class: Metabolism > Carbohydrate metabolism

GDP-Man biosynthesis, Fru-6P => GDP-Man (module M01000, complete in this genome)
(1) D-Fructose 6-phosphate <=> D-Mannose 6-phosphate. D-Mannose 6-phosphate <=> D-Fructose 6-phosphate (R00772, EC 5.3.1.8). Catalysed by mannose-1-phosphate guanylyltransferase / mannose-6-phosphate isomerase: BSUIS_B0352.
(2) D-Mannose 6-phosphate <=> D-Mannose 1-phosphate (R01818, EC 5.4.2.8). Catalysed by phosphomannomutase: BSUIS_B0353, manB (BSUIS_A0566).
(3) D-Mannose 1-phosphate => GDP-mannose. GTP + D-Mannose 1-phosphate <=> Diphosphate + GDP-mannose (R00885, EC 2.7.7.13). Catalysed by mannose-1-phosphate guanylyltransferase: BSUIS_A0567; mannose-1-phosphate guanylyltransferase / mannose-6-phosphate isomerase: BSUIS_B0352.

GDP-L-Fuc biosynthesis, GDP-Man => GDP-L-Fuc (module M01016, complete in this genome)
(1) GDP-mannose => GDP-4-dehydro-6-deoxy-D-mannose. GDP-mannose <=> GDP-4-dehydro-6-deoxy-D-mannose + H2O (R00888, EC 4.2.1.47). Catalysed by GDPmannose 4,6-dehydratase: gmd (BSUIS_B0422), gmd (BSUIS_A0553).
(2) GDP-4-dehydro-6-deoxy-D-mannose => GDP-L-fucose. GDP-L-fucose + NADP+ <=> GDP-4-dehydro-6-deoxy-D-mannose + NADPH + H+ (R05692, EC 1.1.1.271). Catalysed by GDP-L-fucose synthase: BSUIS_B0421.

Further reactions
- D-Fructose => D-Fructose 6-phosphate. ATP + D-Fructose <=> ADP + D-Fructose 6-phosphate (R00760, EC 2.7.1.4). Catalysed by fructokinase: frk (BSUIS_A0120).
- D-Fructose 1,6-bisphosphate => D-Fructose 6-phosphate. D-Fructose 1,6-bisphosphate + H2O <=> D-Fructose 6-phosphate + Orthophosphate (R00762, EC 3.1.3.11). Catalysed by fructose-1,6-bisphosphatase I: BSUIS_B0865; fructose-1,6-bisphosphatase II / sedoheptulose-1,7-bisphosphatase: glpX (BSUIS_A1322).
- D-Fructose 1,6-bisphosphate <=> D-Glyceraldehyde 3-phosphate. D-Fructose 1,6-bisphosphate <=> Glycerone phosphate + D-Glyceraldehyde 3-phosphate (R01068, EC 4.1.2.13). Catalysed by fructose-bisphosphate aldolase, class II: fba (BSUIS_B0864).
- D-Glyceraldehyde 3-phosphate <=> Glycerone phosphate (R01015, EC 5.3.1.1). Catalysed by triosephosphate isomerase (TIM): tpiA (BSUIS_A1186).
- D-Fructose 1-phosphate <=> Glycerone phosphate + D-Glyceraldehyde (R02568, EC 4.1.2.13). Catalysed by fructose-bisphosphate aldolase, class II: fba.
- D-Mannose => D-Mannose 6-phosphate. Protein N(pi)-phospho-L-histidine + D-Mannose <=> Protein histidine + D-Mannose 6-phosphate (R02630, EC 2.7.1.191). Catalysed by mannose PTS system EIIA component: BSUIS_A1936.
- alpha-D-Glucose <=> D-Fructose (R00878, EC 5.3.1.5). Catalysed by xylose isomerase: xylA (BSUIS_A0576).
- L-Fuculose 1-phosphate => (S)-Lactaldehyde + Glycerone phosphate. L-Fuculose 1-phosphate <=> Glycerone phosphate + (S)-Lactaldehyde (R02262, EC 4.1.2.17). Catalysed by L-fuculose-phosphate aldolase: BSUIS_B1105.
- L-Fuconate => 2-Dehydro-3-deoxy-L-fuconate. L-Fuconate <=> 2-Dehydro-3-deoxy-L-fuconate + H2O (R03688, EC 4.2.1.68). Catalysed by L-fuconate dehydratase: BSUIS_A0245.
- 2-Dehydro-3-deoxy-L-fuconate => 2,4-Diketo-3-deoxy-L-fuconate. 2-Dehydro-3-deoxy-L-fuconate + NAD+ <=> 2,4-Diketo-3-deoxy-L-fuconate + NADH + H+ (R10690, EC 1.1.1.434). Catalysed by 2-dehydro-3-deoxy-L-fuconate 4-dehydrogenase: polS (BSUIS_A0243).
- D-Mannitol 1-phosphate <=> Mannitol. D-Mannitol 1-phosphate + H2O <=> Mannitol + Orthophosphate (R02167, EC 3.1.3.22). Catalysed by mannitol-1-/sugar-/sorbitol-6-phosphatase: BSUIS_A0899.

Modules complete in this genome
- GDP-L-Fuc biosynthesis, GDP-Man => GDP-L-Fuc (M01016)
- GDP-Man biosynthesis, Fru-6P => GDP-Man (M01000)
